A KEGG organism pathway
Organism: Ralstonia pseudosolanacearum FQY_4 (Prokaryotes > Bacteria > Betaproteobacteria > Ralstonia) (part 1 of 9)
Projected from a reference pathway through KEGG orthologs, so not all of it need apply to this organism.

Reaction sequence 1:
1) Acetyl-[acyl-carrier protein] + Malonyl-[acyl-carrier protein] <=> Acetoacetyl-[acp]. Acetyl-[acyl-carrier protein] + Malonyl-[acyl-carrier protein] <=> Acetoacetyl-[acp] + CO2 + Acyl-carrier protein (R04355, EC 2.3.1.179, 2.3.1.41). Catalysed by 3-oxoacyl-[acyl-carrier-protein] synthase I: F504_3971, F504_3975, F504_450; 3-oxoacyl-[acyl-carrier-protein] synthase II: F504_1022, F504_3974.
2) Acetoacetyl-[acp] <=> (3R)-3-Hydroxybutanoyl-[acyl-carrier protein]. (3R)-3-Hydroxybutanoyl-[acyl-carrier protein] + NADP+ <=> Acetoacetyl-[acp] + NADPH + H+ (R04533, EC 1.1.1.100). Catalysed by 3-oxoacyl-[acyl-carrier protein] reductase: F504_1020, F504_2143, F504_2303, F504_3747, F504_3973, F504_459.
3) (3R)-3-Hydroxybutanoyl-[acyl-carrier protein] <=> But-2-enoyl-[acyl-carrier protein]. (3R)-3-Hydroxybutanoyl-[acyl-carrier protein] <=> But-2-enoyl-[acyl-carrier protein] + H2O (R04428, EC 4.2.1.59). Catalysed by 3-hydroxyacyl-[acyl-carrier-protein] dehydratase: F504_1462.
4) But-2-enoyl-[acyl-carrier protein] <=> Butyryl-[acp]. Butyryl-[acp] + NAD+ <=> But-2-enoyl-[acyl-carrier protein] + NADH + H+ (R04429, EC 1.3.1.9). Catalysed by enoyl-[acyl-carrier protein] reductase I: F504_1199. Alternatively: Butyryl-[acp] + NADP+ <=> But-2-enoyl-[acyl-carrier protein] + NADPH + H+ (R04430, EC 1.3.1.10). Catalysed by enoyl-[acyl-carrier protein] reductase I: F504_1199.
5) Butyryl-[acp] + Malonyl-[acyl-carrier protein] <=> 3-Oxohexanoyl-[acp]. Butyryl-[acp] + Malonyl-[acyl-carrier protein] <=> 3-Oxohexanoyl-[acp] + CO2 + Acyl-carrier protein (R04952, EC 2.3.1.179, 2.3.1.41). Catalysed by 3-oxoacyl-[acyl-carrier-protein] synthase I: F504_3971, F504_3975, F504_450; 3-oxoacyl-[acyl-carrier-protein] synthase II: F504_1022, F504_3974.
6) 3-Oxohexanoyl-[acp] <=> (3R)-3-Hydroxyhexanoyl-[acyl-carrier protein]. (3R)-3-Hydroxyhexanoyl-[acyl-carrier protein] + NADP+ <=> 3-Oxohexanoyl-[acp] + NADPH + H+ (R04953, EC 1.1.1.100). Catalysed by 3-oxoacyl-[acyl-carrier protein] reductase: F504_1020, F504_2143, F504_2303, F504_3747, F504_3973, F504_459.
7) (3R)-3-Hydroxyhexanoyl-[acyl-carrier protein] <=> trans-Hex-2-enoyl-[acp]. (3R)-3-Hydroxyhexanoyl-[acyl-carrier protein] <=> trans-Hex-2-enoyl-[acp] + H2O (R04954, EC 4.2.1.59). Catalysed by 3-hydroxyacyl-[acyl-carrier-protein] dehydratase: F504_1462.
8) trans-Hex-2-enoyl-[acp] <=> Hexanoyl-[acp]. Hexanoyl-[acp] + NAD+ <=> trans-Hex-2-enoyl-[acp] + NADH + H+ (R04955, EC 1.3.1.9). Catalysed by enoyl-[acyl-carrier protein] reductase I: F504_1199. Alternatively: Hexanoyl-[acp] + NADP+ <=> trans-Hex-2-enoyl-[acp] + NADPH + H+ (R04956, EC 1.3.1.10). Catalysed by enoyl-[acyl-carrier protein] reductase I: F504_1199.
9) Hexanoyl-[acp] + Malonyl-[acyl-carrier protein] <=> 3-Oxooctanoyl-[acp]. Hexanoyl-[acp] + Malonyl-[acyl-carrier protein] <=> 3-Oxooctanoyl-[acp] + CO2 + Acyl-carrier protein (R04957, EC 2.3.1.179, 2.3.1.41). Catalysed by 3-oxoacyl-[acyl-carrier-protein] synthase I: F504_3971, F504_3975, F504_450; 3-oxoacyl-[acyl-carrier-protein] synthase II: F504_1022, F504_3974.
10) 3-Oxooctanoyl-[acp] <=> (3R)-3-Hydroxyoctanoyl-[acyl-carrier protein]. (3R)-3-Hydroxyoctanoyl-[acyl-carrier protein] + NADP+ <=> 3-Oxooctanoyl-[acp] + NADPH + H+ (R04536, EC 1.1.1.100). Catalysed by 3-oxoacyl-[acyl-carrier protein] reductase: F504_1020, F504_2143, F504_2303, F504_3747, F504_3973, F504_459.
11) (3R)-3-Hydroxyoctanoyl-[acyl-carrier protein] <=> trans-Oct-2-enoyl-[acp]. (3R)-3-Hydroxyoctanoyl-[acyl-carrier protein] <=> trans-Oct-2-enoyl-[acp] + H2O (R04537, EC 4.2.1.59). Catalysed by 3-hydroxyacyl-[acyl-carrier-protein] dehydratase: F504_1462.
12) trans-Oct-2-enoyl-[acp] <=> Octanoyl-[acp]. Octanoyl-[acp] + NAD+ <=> trans-Oct-2-enoyl-[acp] + NADH + H+ (R04958, EC 1.3.1.9). Catalysed by enoyl-[acyl-carrier protein] reductase I: F504_1199. Alternatively: Octanoyl-[acp] + NADP+ <=> trans-Oct-2-enoyl-[acp] + NADPH + H+ (R04959, EC 1.3.1.10). Catalysed by enoyl-[acyl-carrier protein] reductase I: F504_1199.
13) Octanoyl-[acp] + Malonyl-[acyl-carrier protein] <=> 3-Oxodecanoyl-[acp]. Octanoyl-[acp] + Malonyl-[acyl-carrier protein] <=> 3-Oxodecanoyl-[acp] + CO2 + Acyl-carrier protein (R04960, EC 2.3.1.179, 2.3.1.41). Catalysed by 3-oxoacyl-[acyl-carrier-protein] synthase I: F504_3971, F504_3975, F504_450; 3-oxoacyl-[acyl-carrier-protein] synthase II: F504_1022, F504_3974.
14) 3-Oxodecanoyl-[acp] <=> (3R)-3-Hydroxydecanoyl-[acyl-carrier protein]. (3R)-3-Hydroxydecanoyl-[acyl-carrier protein] + NADP+ <=> 3-Oxodecanoyl-[acp] + NADPH (R04534, EC 1.1.1.100). Catalysed by 3-oxoacyl-[acyl-carrier protein] reductase: F504_1020, F504_2143, F504_2303, F504_3747, F504_3973, F504_459.
15) (3R)-3-Hydroxydecanoyl-[acyl-carrier protein] <=> trans-Dec-2-enoyl-[acp]. (3R)-3-Hydroxydecanoyl-[acyl-carrier protein] <=> trans-Dec-2-enoyl-[acp] + H2O (R04535, EC 4.2.1.59). Catalysed by 3-hydroxyacyl-[acyl-carrier-protein] dehydratase: F504_1462.
16) trans-Dec-2-enoyl-[acp] <=> Decanoyl-[acp]. Decanoyl-[acp] + NAD+ <=> trans-Dec-2-enoyl-[acp] + NADH + H+ (R04961, EC 1.3.1.9). Catalysed by enoyl-[acyl-carrier protein] reductase I: F504_1199. Alternatively: Decanoyl-[acp] + NADP+ <=> trans-Dec-2-enoyl-[acp] + NADPH + H+ (R04962, EC 1.3.1.10). Catalysed by enoyl-[acyl-carrier protein] reductase I: F504_1199.
17) Decanoyl-[acp] + Malonyl-[acyl-carrier protein] <=> 3-Oxododecanoyl-[acp]. Decanoyl-[acp] + Malonyl-[acyl-carrier protein] <=> 3-Oxododecanoyl-[acp] + CO2 + Acyl-carrier protein (R04963, EC 2.3.1.179, 2.3.1.41). Catalysed by 3-oxoacyl-[acyl-carrier-protein] synthase I: F504_3971, F504_3975, F504_450; 3-oxoacyl-[acyl-carrier-protein] synthase II: F504_1022, F504_3974.
18) 3-Oxododecanoyl-[acp] <=> (3R)-3-Hydroxydodecanoyl-[acyl-carrier protein]. (3R)-3-Hydroxydodecanoyl-[acyl-carrier protein] + NADP+ <=> 3-Oxododecanoyl-[acp] + NADPH + H+ (R04964, EC 1.1.1.100). Catalysed by 3-oxoacyl-[acyl-carrier protein] reductase: F504_1020, F504_2143, F504_2303, F504_3747, F504_3973, F504_459.
19) (3R)-3-Hydroxydodecanoyl-[acyl-carrier protein] <=> trans-Dodec-2-enoyl-[acp]. (3R)-3-Hydroxydodecanoyl-[acyl-carrier protein] <=> trans-Dodec-2-enoyl-[acp] + H2O (R04965, EC 4.2.1.59). Catalysed by 3-hydroxyacyl-[acyl-carrier-protein] dehydratase: F504_1462.
20) trans-Dodec-2-enoyl-[acp] <=> Dodecanoyl-[acyl-carrier protein]. Dodecanoyl-[acyl-carrier protein] + NAD+ <=> trans-Dodec-2-enoyl-[acp] + NADH + H+ (R04724, EC 1.3.1.9). Catalysed by enoyl-[acyl-carrier protein] reductase I: F504_1199. Alternatively: Dodecanoyl-[acyl-carrier protein] + NADP+ <=> trans-Dodec-2-enoyl-[acp] + NADPH + H+ (R04725, EC 1.3.1.10). Catalysed by enoyl-[acyl-carrier protein] reductase I: F504_1199.
21) Dodecanoyl-[acyl-carrier protein] + Malonyl-[acyl-carrier protein] <=> 3-Oxotetradecanoyl-[acp]. Dodecanoyl-[acyl-carrier protein] + Malonyl-[acyl-carrier protein] <=> 3-Oxotetradecanoyl-[acp] + CO2 + Acyl-carrier protein (R04726, EC 2.3.1.179, 2.3.1.41). Catalysed by 3-oxoacyl-[acyl-carrier-protein] synthase I: F504_3971, F504_3975, F504_450; 3-oxoacyl-[acyl-carrier-protein] synthase II: F504_1022, F504_3974.
22) 3-Oxotetradecanoyl-[acp] <=> (3R)-3-Hydroxytetradecanoyl-[acyl-carrier protein]. (3R)-3-Hydroxytetradecanoyl-[acyl-carrier protein] + NADP+ <=> 3-Oxotetradecanoyl-[acp] + NADPH + H+ (R04566, EC 1.1.1.100). Catalysed by 3-oxoacyl-[acyl-carrier protein] reductase: F504_1020, F504_2143, F504_2303, F504_3747, F504_3973, F504_459.
23) (3R)-3-Hydroxytetradecanoyl-[acyl-carrier protein] <=> trans-Tetradec-2-enoyl-[acp]. (3R)-3-Hydroxytetradecanoyl-[acyl-carrier protein] <=> trans-Tetradec-2-enoyl-[acp] + H2O (R04568, EC 4.2.1.59). Catalysed by 3-hydroxyacyl-[acyl-carrier-protein] dehydratase: F504_1462.
24) trans-Tetradec-2-enoyl-[acp] <=> Tetradecanoyl-[acp]. Tetradecanoyl-[acp] + NAD+ <=> trans-Tetradec-2-enoyl-[acp] + NADH + H+ (R04966, EC 1.3.1.9). Catalysed by enoyl-[acyl-carrier protein] reductase I: F504_1199. Alternatively: Tetradecanoyl-[acp] + NADP+ <=> trans-Tetradec-2-enoyl-[acp] + NADPH + H+ (R04967, EC 1.3.1.10). Catalysed by enoyl-[acyl-carrier protein] reductase I: F504_1199.
25) Tetradecanoyl-[acp] + Malonyl-[acyl-carrier protein] <=> 3-Oxohexadecanoyl-[acp]. Tetradecanoyl-[acp] + Malonyl-[acyl-carrier protein] <=> 3-Oxohexadecanoyl-[acp] + CO2 + Acyl-carrier protein (R04968, EC 2.3.1.179, 2.3.1.41). Catalysed by 3-oxoacyl-[acyl-carrier-protein] synthase I: F504_3971, F504_3975, F504_450; 3-oxoacyl-[acyl-carrier-protein] synthase II: F504_1022, F504_3974.
26) 3-Oxohexadecanoyl-[acp] <=> (3R)-3-Hydroxypalmitoyl-[acyl-carrier protein]. (3R)-3-Hydroxypalmitoyl-[acyl-carrier protein] + NADP+ <=> 3-Oxohexadecanoyl-[acp] + NADPH + H+ (R04543, EC 1.1.1.100). Catalysed by 3-oxoacyl-[acyl-carrier protein] reductase: F504_1020, F504_2143, F504_2303, F504_3747, F504_3973, F504_459.
27) (3R)-3-Hydroxypalmitoyl-[acyl-carrier protein] <=> trans-Hexadec-2-enoyl-[acp]. (3R)-3-Hydroxypalmitoyl-[acyl-carrier protein] <=> trans-Hexadec-2-enoyl-[acp] + H2O (R04544, EC 4.2.1.59). Catalysed by 3-hydroxyacyl-[acyl-carrier-protein] dehydratase: F504_1462.
28) trans-Hexadec-2-enoyl-[acp] <=> Hexadecanoyl-[acp]. Hexadecanoyl-[acp] + NAD+ <=> trans-Hexadec-2-enoyl-[acp] + NADH + H+ (R04969, EC 1.3.1.9). Catalysed by enoyl-[acyl-carrier protein] reductase I: F504_1199. Alternatively: Hexadecanoyl-[acp] + NADP+ <=> trans-Hexadec-2-enoyl-[acp] + NADPH + H+ (R04970, EC 1.3.1.10). Catalysed by enoyl-[acyl-carrier protein] reductase I: F504_1199.

Reaction sequence 2:
1) Palmitoyl-CoA <=> trans-Hexadec-2-enoyl-CoA. Palmitoyl-CoA + FAD <=> trans-Hexadec-2-enoyl-CoA + FADH2 (R01279, EC 1.3.8.7). Catalysed by acyl-CoA dehydrogenase: F504_1971, F504_3542.
2) trans-Hexadec-2-enoyl-CoA <=> (S)-3-Hydroxyhexadecanoyl-CoA. (S)-3-Hydroxyhexadecanoyl-CoA <=> trans-Hexadec-2-enoyl-CoA + H2O (R04738, EC 4.2.1.17). Catalysed by enoyl-CoA hydratase: F504_2800.
3) (S)-3-Hydroxyhexadecanoyl-CoA <=> 3-Oxopalmitoyl-CoA. (S)-3-Hydroxyhexadecanoyl-CoA + NAD+ <=> 3-Oxopalmitoyl-CoA + NADH + H+ (R04737, EC 1.1.1.35). Catalysed by 3-hydroxyacyl-CoA dehydrogenase: F504_1630, F504_502.
4) 3-Oxopalmitoyl-CoA <=> Tetradecanoyl-CoA + Acetyl-CoA. Tetradecanoyl-CoA + Acetyl-CoA <=> CoA + 3-Oxopalmitoyl-CoA (R03991, EC 2.3.1.16). Catalysed by acetyl-CoA acyltransferase: F504_503.
5) Tetradecanoyl-CoA <=> trans-Tetradec-2-enoyl-CoA. Tetradecanoyl-CoA + FAD <=> trans-Tetradec-2-enoyl-CoA + FADH2 (R03990, EC 1.3.8.7). Catalysed by acyl-CoA dehydrogenase: F504_1971, F504_3542.
6) trans-Tetradec-2-enoyl-CoA <=> (S)-3-Hydroxytetradecanoyl-CoA. (S)-3-Hydroxytetradecanoyl-CoA <=> trans-Tetradec-2-enoyl-CoA + H2O (R04740, EC 4.2.1.17). Catalysed by enoyl-CoA hydratase: F504_2800.
7) (S)-3-Hydroxytetradecanoyl-CoA <=> 3-Oxotetradecanoyl-CoA. (S)-3-Hydroxytetradecanoyl-CoA + NAD+ <=> 3-Oxotetradecanoyl-CoA + NADH (R04739, EC 1.1.1.35). Catalysed by 3-hydroxyacyl-CoA dehydrogenase: F504_1630, F504_502.
8) 3-Oxotetradecanoyl-CoA <=> Lauroyl-CoA + Acetyl-CoA. Lauroyl-CoA + Acetyl-CoA <=> CoA + 3-Oxotetradecanoyl-CoA (R03858, EC 2.3.1.16). Catalysed by acetyl-CoA acyltransferase: F504_503.
9) Lauroyl-CoA <=> 2-trans-Dodecenoyl-CoA. Lauroyl-CoA + FAD <=> 2-trans-Dodecenoyl-CoA + FADH2 (R03857, EC 1.3.8.7). Catalysed by acyl-CoA dehydrogenase: F504_1971, F504_3542.
10) 2-trans-Dodecenoyl-CoA <=> (S)-3-Hydroxydodecanoyl-CoA. (S)-3-Hydroxydodecanoyl-CoA <=> 2-trans-Dodecenoyl-CoA + H2O (R04170, EC 4.2.1.17). Catalysed by enoyl-CoA hydratase: F504_2800.
11) (S)-3-Hydroxydodecanoyl-CoA <=> 3-Oxododecanoyl-CoA. (S)-3-Hydroxydodecanoyl-CoA + NAD+ <=> 3-Oxododecanoyl-CoA + NADH + H+ (R04741, EC 1.1.1.35). Catalysed by 3-hydroxyacyl-CoA dehydrogenase: F504_1630, F504_502.
12) 3-Oxododecanoyl-CoA <=> Decanoyl-CoA + Acetyl-CoA. Decanoyl-CoA + Acetyl-CoA <=> CoA + 3-Oxododecanoyl-CoA (R04742, EC 2.3.1.16). Catalysed by acetyl-CoA acyltransferase: F504_503.
13) Decanoyl-CoA <=> trans-Dec-2-enoyl-CoA. Decanoyl-CoA + FAD <=> trans-Dec-2-enoyl-CoA + FADH2 (R04754, EC 1.3.8.7). Catalysed by acyl-CoA dehydrogenase: F504_1971, F504_3542.
14) trans-Dec-2-enoyl-CoA <=> (S)-Hydroxydecanoyl-CoA. (S)-Hydroxydecanoyl-CoA <=> trans-Dec-2-enoyl-CoA + H2O (R04744, EC 4.2.1.17). Catalysed by enoyl-CoA hydratase: F504_2800.
15) (S)-Hydroxydecanoyl-CoA <=> 3-Oxodecanoyl-CoA. (S)-Hydroxydecanoyl-CoA + NAD+ <=> 3-Oxodecanoyl-CoA + NADH + H+ (R04743, EC 1.1.1.35). Catalysed by 3-hydroxyacyl-CoA dehydrogenase: F504_1630, F504_502.
16) 3-Oxodecanoyl-CoA <=> Octanoyl-CoA + Acetyl-CoA. Octanoyl-CoA + Acetyl-CoA <=> CoA + 3-Oxodecanoyl-CoA (R03778, EC 2.3.1.16). Catalysed by acetyl-CoA acyltransferase: F504_503.
17) Octanoyl-CoA <=> trans-Oct-2-enoyl-CoA. Octanoyl-CoA + FAD <=> trans-Oct-2-enoyl-CoA + FADH2 (R03777, EC 1.3.8.7). Catalysed by acyl-CoA dehydrogenase: F504_1971, F504_3542.
18) trans-Oct-2-enoyl-CoA <=> (S)-3-Hydroxyoctanoyl-CoA. (S)-3-Hydroxyoctanoyl-CoA <=> trans-Oct-2-enoyl-CoA + H2O (R04746, EC 4.2.1.17). Catalysed by enoyl-CoA hydratase: F504_2800.
19) (S)-3-Hydroxyoctanoyl-CoA <=> 3-Oxooctanoyl-CoA. (S)-3-Hydroxyoctanoyl-CoA + NAD+ <=> 3-Oxooctanoyl-CoA + NADH + H+ (R04745, EC 1.1.1.35). Catalysed by 3-hydroxyacyl-CoA dehydrogenase: F504_1630, F504_502.
20) 3-Oxooctanoyl-CoA <=> Hexanoyl-CoA + Acetyl-CoA. Hexanoyl-CoA + Acetyl-CoA <=> CoA + 3-Oxooctanoyl-CoA (R04747, EC 2.3.1.16). Catalysed by acetyl-CoA acyltransferase: F504_503.
21) Hexanoyl-CoA <=> trans-Hex-2-enoyl-CoA. Hexanoyl-CoA + FAD <=> trans-Hex-2-enoyl-CoA + FADH2 (R04751, EC 1.3.8.1, 1.3.8.7). Catalysed by butyryl-CoA dehydrogenase: F504_292; acyl-CoA dehydrogenase: F504_1971, F504_3542.
22) trans-Hex-2-enoyl-CoA <=> (S)-Hydroxyhexanoyl-CoA. (S)-Hydroxyhexanoyl-CoA <=> trans-Hex-2-enoyl-CoA + H2O (R04749, EC 4.2.1.17). Catalysed by enoyl-CoA hydratase: F504_2800.
23) (S)-Hydroxyhexanoyl-CoA <=> 3-Oxohexanoyl-CoA. (S)-Hydroxyhexanoyl-CoA + NAD+ <=> 3-Oxohexanoyl-CoA + NADH + H+ (R04748, EC 1.1.1.35). Catalysed by 3-hydroxyacyl-CoA dehydrogenase: F504_1630, F504_502.
24) 3-Oxohexanoyl-CoA <=> Butanoyl-CoA + Acetyl-CoA. Acetyl-CoA + Butanoyl-CoA <=> CoA + 3-Oxohexanoyl-CoA (R01177, EC 2.3.1.16, 2.3.1.9). Catalysed by acetyl-CoA C-acetyltransferase: F504_1628, F504_1699, F504_1704, F504_294; acetyl-CoA acyltransferase: F504_503.
25) Butanoyl-CoA <=> Crotonoyl-CoA. Butanoyl-CoA + FAD <=> FADH2 + Crotonoyl-CoA (R01175, EC 1.3.8.1, 1.3.8.7). Catalysed by butyryl-CoA dehydrogenase: F504_292; acyl-CoA dehydrogenase: F504_1971, F504_3542.
26) Crotonoyl-CoA <=> (S)-3-Hydroxybutanoyl-CoA. (S)-3-Hydroxybutanoyl-CoA <=> Crotonoyl-CoA + H2O (R03026, EC 4.2.1.17). Catalysed by enoyl-CoA hydratase: F504_2800.
27) (S)-3-Hydroxybutanoyl-CoA <=> Acetoacetyl-CoA. (S)-3-Hydroxybutanoyl-CoA + NAD+ <=> Acetoacetyl-CoA + NADH + H+ (R01975, EC 1.1.1.35). Catalysed by 3-hydroxyacyl-CoA dehydrogenase: F504_1630, F504_502.
28) Acetoacetyl-CoA <=> Acetyl-CoA. 2 Acetyl-CoA <=> CoA + Acetoacetyl-CoA (R00238, EC 2.3.1.16, 2.3.1.9). Catalysed by acetyl-CoA C-acetyltransferase: F504_1628, F504_1699, F504_1704, F504_294; acetyl-CoA acyltransferase: F504_503.

Reaction sequence 3 (genes listed for only part of it):
1) GTP <=> Formamidopyrimidine nucleoside triphosphate. GTP + H2O <=> Formamidopyrimidine nucleoside triphosphate (R00428, EC 3.5.4.16). Catalysed by GTP cyclohydrolase IA: F504_1431; GTP cyclohydrolase IB: F504_2179.
2) Formamidopyrimidine nucleoside triphosphate <=> 2,5-Diaminopyrimidine nucleoside triphosphate. Formamidopyrimidine nucleoside triphosphate + H2O <=> 2,5-Diaminopyrimidine nucleoside triphosphate + Formate (R05046, EC 3.5.4.16). Catalysed by GTP cyclohydrolase IA: F504_1431; GTP cyclohydrolase IB: F504_2179.
3) 2,5-Diaminopyrimidine nucleoside triphosphate <=> 2,5-Diamino-6-(5'-triphosphoryl-3',4'-trihydroxy-2'-oxopentyl)-amino-4-oxopyrimidine (R05048, EC 3.5.4.16). Catalysed by GTP cyclohydrolase IA: F504_1431; GTP cyclohydrolase IB: F504_2179.
4) 2,5-Diamino-6-(5'-triphosphoryl-3',4'-trihydroxy-2'-oxopentyl)-amino-4-oxopyrimidine <=> 7,8-Dihydroneopterin 3'-triphosphate. 7,8-Dihydroneopterin 3'-triphosphate + H2O <=> 2,5-Diamino-6-(5'-triphosphoryl-3',4'-trihydroxy-2'-oxopentyl)-amino-4-oxopyrimidine (R04639, EC 3.5.4.16). Catalysed by GTP cyclohydrolase IA: F504_1431; GTP cyclohydrolase IB: F504_2179.
5) 7,8-Dihydroneopterin 3'-triphosphate <=> Dihydroneopterin phosphate. 7,8-Dihydroneopterin 3'-triphosphate + H2O <=> Dihydroneopterin phosphate + Diphosphate (R04638, EC 3.6.1.67). Catalysed by dihydroneopterin triphosphate diphosphatase: F504_494.
6) Dihydroneopterin phosphate <=> 7,8-Dihydroneopterin. Reaction R04621. No gene is listed for this step.
* Alternative to steps 5-6: 7,8-Dihydroneopterin 3'-triphosphate <=> 7,8-Dihydroneopterin. 7,8-Dihydroneopterin 3'-triphosphate + 3 H2O <=> 7,8-Dihydroneopterin + 3 Orthophosphate (R04620, EC 3.1.3.1). Catalysed by alkaline phosphatase: F504_106.
7) 7,8-Dihydroneopterin <=> 6-(Hydroxymethyl)-7,8-dihydropterin. 7,8-Dihydroneopterin <=> Glycolaldehyde + 6-(Hydroxymethyl)-7,8-dihydropterin (R03504, EC 4.1.2.25). Catalysed by 7,8-dihydroneopterin aldolase/epimerase/oxygenase: F504_1076, F504_168.
8) 6-(Hydroxymethyl)-7,8-dihydropterin <=> 6-Hydroxymethyl-7,8-dihydropterin diphosphate. ATP + 6-(Hydroxymethyl)-7,8-dihydropterin <=> AMP + 6-Hydroxymethyl-7,8-dihydropterin diphosphate (R03503, EC 2.7.6.3). Catalysed by 2-amino-4-hydroxy-6-hydroxymethyldihydropteridine diphosphokinase: F504_2525.
9) From the product of step 7: 6-(Hydroxymethyl)-7,8-dihydropterin <=> Dihydropteroate. 6-(Hydroxymethyl)-7,8-dihydropterin + 4-Aminobenzoate <=> Dihydropteroate + H2O (R03066, EC 2.5.1.15). Catalysed by dihydropteroate synthase: F504_1836.
10) From the product of step 8: 6-Hydroxymethyl-7,8-dihydropterin diphosphate <=> Dihydropteroate. 6-Hydroxymethyl-7,8-dihydropterin diphosphate + 4-Aminobenzoate <=> Diphosphate + Dihydropteroate (R03067, EC 2.5.1.15). Catalysed by dihydropteroate synthase: F504_1836.
11) Dihydropteroate <=> Dihydrofolate. ATP + Dihydropteroate + L-Glutamate <=> ADP + Orthophosphate + Dihydrofolate (R02237, EC 6.3.2.12, 6.3.2.17). Catalysed by dihydrofolate synthase / folylpolyglutamate synthase: F504_1926.
12) Dihydrofolate <=> Tetrahydrofolate. Tetrahydrofolate + NAD+ <=> Dihydrofolate + NADH + H+ (R00936, EC 1.5.1.3). Catalysed by dihydrofolate reductase: F504_925. Alternatively: Tetrahydrofolate + NADP+ <=> Dihydrofolate + NADPH + H+ (R00939, EC 1.5.1.3). Catalysed by dihydrofolate reductase: F504_925.

Reaction sequence 4:
1) Acetyl-CoA + Oxaloacetate <=> Citrate. Citrate + CoA <=> Acetyl-CoA + H2O + Oxaloacetate (R00351, EC 2.3.3.1, 2.3.3.5). Catalysed by citrate synthase: F504_1940; 2-methylcitrate synthase: F504_3572.
2) Citrate <=> Isocitrate. Citrate <=> cis-Aconitate + H2O (R01325, EC 4.2.1.3). Catalysed by aconitate hydratase: F504_1953, F504_3774; aconitate hydratase 2 / 2-methylisocitrate dehydratase: F504_3776. Then: Isocitrate <=> cis-Aconitate + H2O (R01900, EC 4.2.1.3). Catalysed by aconitate hydratase: F504_1953, F504_3774; aconitate hydratase 2 / 2-methylisocitrate dehydratase: F504_3776. Alternatively: Citrate <=> Isocitrate (R01324, EC 4.2.1.3). Catalysed by aconitate hydratase: F504_1953, F504_3774; aconitate hydratase 2 / 2-methylisocitrate dehydratase: F504_3776.
3) Isocitrate <=> 2-Oxoglutarate. Isocitrate + NADP+ <=> Oxalosuccinate + NADPH + H+ (R01899, EC 1.1.1.42). Catalysed by isocitrate dehydrogenase: F504_2431. Then: Oxalosuccinate <=> 2-Oxoglutarate + CO2 (R00268, EC 1.1.1.42). Catalysed by isocitrate dehydrogenase: F504_2431. Alternatively: Isocitrate + NADP+ <=> 2-Oxoglutarate + CO2 + NADPH + H+ (R00267, EC 1.1.1.42). Catalysed by isocitrate dehydrogenase: F504_2431.
4) 2-Oxoglutarate + Enzyme N6-(lipoyl)lysine => [Dihydrolipoyllysine-residue succinyltransferase] S-succinyldihydrolipoyllysine. 2-Oxoglutarate + Thiamin diphosphate <=> 3-Carboxy-1-hydroxypropyl-ThPP + CO2 (R00621, EC 1.2.4.2). Catalysed by 2-oxoglutarate dehydrogenase E1 component: F504_1298, F504_4820. Then: 3-Carboxy-1-hydroxypropyl-ThPP + Enzyme N6-(lipoyl)lysine <=> [Dihydrolipoyllysine-residue succinyltransferase] S-succinyldihydrolipoyllysine + Thiamin diphosphate (R03316, EC 1.2.4.2). Catalysed by 2-oxoglutarate dehydrogenase E1 component: F504_1298, F504_4820. Alternatively: 2-Oxoglutarate + Enzyme N6-(lipoyl)lysine <=> [Dihydrolipoyllysine-residue succinyltransferase] S-succinyldihydrolipoyllysine + CO2 (R01700, EC 1.2.4.2). Catalysed by 2-oxoglutarate dehydrogenase E1 component: F504_1298, F504_4820.
5) [Dihydrolipoyllysine-residue succinyltransferase] S-succinyldihydrolipoyllysine => Succinyl-CoA + Enzyme N6-(dihydrolipoyl)lysine. Succinyl-CoA + Enzyme N6-(dihydrolipoyl)lysine <=> CoA + [Dihydrolipoyllysine-residue succinyltransferase] S-succinyldihydrolipoyllysine (R02570, EC 2.3.1.61). Catalysed by 2-oxoglutarate dehydrogenase E2 component (dihydrolipoamide succinyltransferase): F504_1299.
6) Enzyme N6-(dihydrolipoyl)lysine <=> Enzyme N6-(lipoyl)lysine. Enzyme N6-(dihydrolipoyl)lysine + NAD+ <=> Enzyme N6-(lipoyl)lysine + NADH + H+ (R07618, EC 1.8.1.4). Catalysed by dihydrolipoyl dehydrogenase: F504_1300, F504_1737.
7) Succinyl-CoA <=> Succinate. ATP + Succinate + CoA <=> ADP + Orthophosphate + Succinyl-CoA (R00405, EC 6.2.1.5). Catalysed by succinyl-CoA synthetase alpha subunit: F504_568; succinyl-CoA synthetase beta subunit: F504_567.
8) Succinate <=> Fumarate. Quinone + Succinate <=> Hydroquinone + Fumarate (R02164, EC 1.3.5.1). Catalysed by succinate dehydrogenase flavoprotein subunit: F504_1943; succinate dehydrogenase iron-sulfur subunit: F504_1942; succinate dehydrogenase cytochrome b subunit: F504_1945; succinate dehydrogenase membrane anchor subunit: F504_1944.
9) Fumarate <=> (S)-Malate. (S)-Malate <=> Fumarate + H2O (R01082, EC 4.2.1.2). Catalysed by fumarate hydratase, class I: F504_1901; fumarate hydratase, class II: F504_4776.
10) (S)-Malate <=> Oxaloacetate. (S)-Malate + NAD+ <=> Oxaloacetate + NADH + H+ (R00342, EC 1.1.1.37). Catalysed by malate dehydrogenase: F504_1948. Alternatively: (S)-Malate + Quinone <=> Oxaloacetate + Hydroquinone (R00361, EC 1.1.5.4). Catalysed by malate dehydrogenase (quinone): F504_4406.

Reaction sequence 5:
1) Pyruvate <=> (S)-2-Acetolactate. (S)-2-Acetolactate + CO2 <=> 2 Pyruvate (R00226, EC 2.2.1.6). Catalysed by acetolactate synthase I/II/III large subunit: F504_1396, F504_2031; acetolactate synthase I/III small subunit: F504_2030.
2) (S)-2-Acetolactate <=> 3-Hydroxy-3-methyl-2-oxobutanoic acid (R05071, EC 1.1.1.86). Catalysed by ketol-acid reductoisomerase: F504_2029.
3) 3-Hydroxy-3-methyl-2-oxobutanoic acid => (R)-2,3-Dihydroxy-3-methylbutanoate. (R)-2,3-Dihydroxy-3-methylbutanoate + NADP+ <=> 3-Hydroxy-3-methyl-2-oxobutanoic acid + NADPH + H+ (R04440, EC 1.1.1.86). Catalysed by ketol-acid reductoisomerase: F504_2029.
* Alternative to steps 2-3: (S)-2-Acetolactate => (R)-2,3-Dihydroxy-3-methylbutanoate. (R)-2,3-Dihydroxy-3-methylbutanoate + NADP+ <=> (S)-2-Acetolactate + NADPH + H+ (R04439, EC 1.1.1.86). Catalysed by ketol-acid reductoisomerase: F504_2029.
4) (R)-2,3-Dihydroxy-3-methylbutanoate <=> 3-Methyl-2-oxobutanoic acid. (R)-2,3-Dihydroxy-3-methylbutanoate <=> 3-Methyl-2-oxobutanoic acid + H2O (R04441, EC 4.2.1.9). Catalysed by dihydroxy-acid dehydratase: F504_2370.
5) 3-Methyl-2-oxobutanoic acid <=> L-Valine. L-Valine + 2-Oxoglutarate <=> 3-Methyl-2-oxobutanoic acid + L-Glutamate (R01214, EC 2.6.1.42). Catalysed by branched-chain amino acid aminotransferase: F504_580.
6) New starting compound: 2-Oxobutanoate <=> (S)-2-Aceto-2-hydroxybutanoate. Pyruvate + 2-Oxobutanoate <=> (S)-2-Aceto-2-hydroxybutanoate + CO2 (R08648, EC 2.2.1.6). Catalysed by acetolactate synthase I/II/III large subunit: F504_1396, F504_2031; acetolactate synthase I/III small subunit: F504_2030.
7) (S)-2-Aceto-2-hydroxybutanoate <=> (R)-3-Hydroxy-3-methyl-2-oxopentanoate (R05069, EC 1.1.1.86). Catalysed by ketol-acid reductoisomerase: F504_2029.
8) (R)-3-Hydroxy-3-methyl-2-oxopentanoate => (R)-2,3-Dihydroxy-3-methylpentanoate. (R)-2,3-Dihydroxy-3-methylpentanoate + NADP+ <=> (R)-3-Hydroxy-3-methyl-2-oxopentanoate + NADPH + H+ (R05068, EC 1.1.1.86). Catalysed by ketol-acid reductoisomerase: F504_2029.
9) (R)-2,3-Dihydroxy-3-methylpentanoate <=> (S)-3-Methyl-2-oxopentanoic acid. (R)-2,3-Dihydroxy-3-methylpentanoate <=> (S)-3-Methyl-2-oxopentanoic acid + H2O (R05070, EC 4.2.1.9). Catalysed by dihydroxy-acid dehydratase: F504_2370.
10) (S)-3-Methyl-2-oxopentanoic acid <=> L-Isoleucine. L-Isoleucine + 2-Oxoglutarate <=> (S)-3-Methyl-2-oxopentanoic acid + L-Glutamate (R02199, EC 2.6.1.42). Catalysed by branched-chain amino acid aminotransferase: F504_580.

Reaction sequence 6:
1) 5-Phospho-alpha-D-ribose 1-diphosphate + L-Glutamine <=> 5-Phosphoribosylamine. 5-Phosphoribosylamine + Diphosphate + L-Glutamate <=> L-Glutamine + 5-Phospho-alpha-D-ribose 1-diphosphate + H2O (R01072, EC 2.4.2.14). Catalysed by amidophosphoribosyltransferase: F504_1923.
2) 5-Phosphoribosylamine <=> 5'-Phosphoribosylglycinamide. ATP + 5-Phosphoribosylamine + Glycine <=> ADP + Orthophosphate + 5'-Phosphoribosylglycinamide (R04144, EC 6.3.4.13). Catalysed by phosphoribosylamine---glycine ligase: F504_2148.
3) 5'-Phosphoribosylglycinamide <=> 5'-Phosphoribosyl-N-formylglycinamide. 10-Formyltetrahydrofolate + 5'-Phosphoribosylglycinamide <=> Tetrahydrofolate + 5'-Phosphoribosyl-N-formylglycinamide (R04325, EC 2.1.2.2). Catalysed by phosphoribosylglycinamide formyltransferase 1: F504_2415.
4) 5'-Phosphoribosyl-N-formylglycinamide <=> 2-(Formamido)-N1-(5'-phosphoribosyl)acetamidine. ATP + 5'-Phosphoribosyl-N-formylglycinamide + L-Glutamine + H2O <=> ADP + Orthophosphate + 2-(Formamido)-N1-(5'-phosphoribosyl)acetamidine + L-Glutamate (R04463, EC 6.3.5.3). Catalysed by phosphoribosylformylglycinamidine synthase: F504_1665.
5) 2-(Formamido)-N1-(5'-phosphoribosyl)acetamidine <=> Aminoimidazole ribotide. ATP + 2-(Formamido)-N1-(5'-phosphoribosyl)acetamidine <=> ADP + Orthophosphate + Aminoimidazole ribotide (R04208, EC 6.3.3.1). Catalysed by phosphoribosylformylglycinamidine cyclo-ligase: F504_2520.
6) Aminoimidazole ribotide <=> 5-Carboxyamino-1-(5-phospho-D-ribosyl)imidazole. ATP + Aminoimidazole ribotide + HCO3- <=> ADP + Orthophosphate + 5-Carboxyamino-1-(5-phospho-D-ribosyl)imidazole (R07404, EC 6.3.4.18). Catalysed by 5-(carboxyamino)imidazole ribonucleotide synthase: F504_589.
7) 5-Carboxyamino-1-(5-phospho-D-ribosyl)imidazole <=> 1-(5-Phospho-D-ribosyl)-5-amino-4-imidazolecarboxylate (R07405, EC 5.4.99.18). Catalysed by 5-(carboxyamino)imidazole ribonucleotide mutase: F504_588.
8) 1-(5-Phospho-D-ribosyl)-5-amino-4-imidazolecarboxylate <=> 1-(5'-Phosphoribosyl)-5-amino-4-(N-succinocarboxamide)-imidazole. ATP + 1-(5-Phospho-D-ribosyl)-5-amino-4-imidazolecarboxylate + L-Aspartate <=> ADP + Orthophosphate + 1-(5'-Phosphoribosyl)-5-amino-4-(N-succinocarboxamide)-imidazole (R04591, EC 6.3.2.6). Catalysed by phosphoribosylaminoimidazole-succinocarboxamide synthase: F504_587.
9) 1-(5'-Phosphoribosyl)-5-amino-4-(N-succinocarboxamide)-imidazole <=> 1-(5'-Phosphoribosyl)-5-amino-4-imidazolecarboxamide. 1-(5'-Phosphoribosyl)-5-amino-4-(N-succinocarboxamide)-imidazole <=> Fumarate + 1-(5'-Phosphoribosyl)-5-amino-4-imidazolecarboxamide (R04559, EC 4.3.2.2). Catalysed by adenylosuccinate lyase: F504_2643.
10) 1-(5'-Phosphoribosyl)-5-amino-4-imidazolecarboxamide <=> 1-(5'-Phosphoribosyl)-5-formamido-4-imidazolecarboxamide. 10-Formyltetrahydrofolate + 1-(5'-Phosphoribosyl)-5-amino-4-imidazolecarboxamide <=> Tetrahydrofolate + 1-(5'-Phosphoribosyl)-5-formamido-4-imidazolecarboxamide (R04560, EC 2.1.2.3). Catalysed by phosphoribosylaminoimidazolecarboxamide formyltransferase / IMP cyclohydrolase: F504_533.
11) 1-(5'-Phosphoribosyl)-5-formamido-4-imidazolecarboxamide <=> IMP. IMP + H2O <=> 1-(5'-Phosphoribosyl)-5-formamido-4-imidazolecarboxamide (R01127, EC 3.5.4.10). Catalysed by phosphoribosylaminoimidazolecarboxamide formyltransferase / IMP cyclohydrolase: F504_533.

Reaction sequence 7:
1) L-Glutamate <=> L-Glutamyl-tRNA(Glu). tRNA(Glu) + L-Glutamate + ATP <=> L-Glutamyl-tRNA(Glu) + Diphosphate + AMP (R05578, EC 6.1.1.17). Catalysed by glutamyl-tRNA synthetase: F504_1206.
2) L-Glutamyl-tRNA(Glu) <=> (S)-4-Amino-5-oxopentanoate. L-Glutamyl-tRNA(Glu) + NADPH + H+ <=> (S)-4-Amino-5-oxopentanoate + tRNA(Glu) + NADP+ (R04109, EC 1.2.1.70). Catalysed by glutamyl-tRNA reductase: F504_2831.
3) (S)-4-Amino-5-oxopentanoate <=> 5-Aminolevulinate. 5-Aminolevulinate <=> (S)-4-Amino-5-oxopentanoate (R02272, EC 5.4.3.8). Catalysed by glutamate-1-semialdehyde 2,1-aminomutase: F504_1816, F504_679.

The pathway described above: Metabolic pathways - Ralstonia pseudosolanacearum FQY_4
KEGG pathway rse01100
Class: Pathway map
